Naphthalene degradation in Lactobacillus acidophilus DSM 20079 = JCM 1132 = NBRC 13951 = CIP 76.13
Subsystem of Lactobacillus acidophilus DSM 20079 = JCM 1132 = NBRC 13951 (Tjmoutinho/Lactobacillus), a genome-scale metabolic model of Lactobacillus acidophilus DSM 20079 = JCM 1132 = NBRC 13951 = CIP 76.13. It holds 7 reactions and 3 genes.
The model file names no subsystems; reactions are grouped by the subsystem or pathway that their identifiers have in BiGG, VMH, KEGG or MetaCyc, so a group may be only a fragment of its pathway.

1. rxn04723 (rxn04723_c), EC 1.2.1.-
   H2O + NAD + 3-Methylsalicylaldehyde <=> NADH + 2 H+ + 3-Methylsalicylate  (cytosol)
   Genes: 1423717_._5_._peg_._397

2. (2-naphthyl)methanol:NAD+ oxidoreductase (rxn04736_c), EC 1.1.1.1
   NAD + (2-Naphthyl)methanol <=> NADH + H+ + 2-Naphthaldehyde  (cytosol)
   Genes: 1423717_._5_._peg_._648 or 1423717_._5_._peg_._8

3. rxn04737 (rxn04737_c), EC 1.2.1.-
   H2O + NAD + 2-Naphthaldehyde <=> NADH + 2 H+ + 2-Naphthoic acid  (cytosol)
   Genes: 1423717_._5_._peg_._397

4. salicylaldehyde:NAD+ oxidoreductase (rxn02107_c), EC 1.2.1.-, 1.2.1.65
   H2O + NAD + Salicylaldehyde <=> NADH + 2 H+ + SALC  (cytosol)
   Genes: 1423717_._5_._peg_._397

5. 1-hydroxymethylnaphthalene:NAD+ oxidoreductase (rxn04726_c), EC 1.1.1.1
   NAD + 1-Naphthalenemethanol <=> NADH + H+ + 1-Naphthaldehyde  (cytosol)
   Genes: 1423717_._5_._peg_._648 or 1423717_._5_._peg_._8

6. rxn04727 (rxn04727_c), EC 1.2.1.-
   H2O + NAD + 1-Naphthaldehyde <=> NADH + 2 H+ + 1-Naphthoic acid  (cytosol)
   Genes: 1423717_._5_._peg_._397

7. rxn04744 (rxn04744_c), EC 1.2.1.-
   H2O + NAD + 4-Hydroxymethylsalicylaldehyde <=> NADH + 2 H+ + 4-Hydroxymethylsalicylate  (cytosol)
   Genes: 1423717_._5_._peg_._397